Cardiolipin Biosynthesis CL(14:1(9Z)/16:0/20:1(11Z)/20:1(11Z)) (SMP0097285, PW098308)

Organism: Drosophila melanogaster
Category: Metabolite Pathway / Metabolic

Summary
Cardiolipin (CL) is an important component of the inner mitochondrial membrane where it constitutes about 20% of the total lipid composition. It is essential for the optimal function of numerous enzymes that are involved in mitochondrial energy metabolism (Wikipedia). Cardiolipin biosynthesis occurs mainly in the mitochondria, but there also exists an alternative synthesis route for CDP-diacylglycerol that takes place in the endoplasmic reticulum. This second route may supplement this pathway. All membrane-localized enzymes are coloured dark green in the image. First, dihydroxyacetone phosphate (or glycerone phosphate) from glycolysis is used by the cytosolic enzyme glycerol-3-phosphate dehydrogenase [NAD(+)] to synthesize sn-glycerol 3-phosphate. Second, the mitochondrial outer membrane enzyme glycerol-3-phosphate acyltransferase esterifies an acyl-group to the sn-1 position of sn-glycerol 3-phosphate to form 1-acyl-sn-glycerol 3-phosphate (lysophosphatidic acid or LPA). Third, the enzyme 1-acyl-sn-glycerol-3-phosphate acyltransferase converts LPA into phosphatidic acid (PA or 1,2-diacyl-sn-glycerol 3-phosphate) by esterifying an acyl-group to the sn-2 position of the glycerol backbone. PA is then transferred to the inner mitochondrial membrane to continue cardiolipin synthesis. Fourth, magnesium-dependent phosphatidate cytidylyltransferase catalyzes the conversion of PA into CDP-diacylglycerol. Fifth, CDP-diacylglycerol--glycerol-3-phosphate 3-phosphatidyltransferase synthesizes phosphatidylglycerophosphate (PGP). Sixth, phosphatidylglycerophosphatase and protein-tyrosine phosphatase dephosphorylates PGP to form phosphatidylglycerol (PG). Last, cardiolipin synthase catalyzes the synthesis of cardiolipin by transferring a phosphatidyl group from a second CDP-diacylglycerol to PG. It requires a divalent metal cation cofactor.

Reactions
1. NADH + Dihydroxyacetone phosphate + Hydrogen Ion => NAD + Glycerol 3-phosphate; catalyst: Glycerol-3-phosphate dehydrogenase [NAD(+)], cytoplasmic (Gpdh)
2. Myristoleoyl-CoA + Glycerol 3-phosphate => Coenzyme A + LPA(14:1(9Z)/0:0); catalyst: BcDNA.GH07066 (mino)
3. Palmityl-CoA + LPA(14:1(9Z)/0:0) => Coenzyme A + PA(14:1(9Z)/16:0); catalyst: 1-acyl-sn-glycerol-3-phosphate acyltransferase (Agpat1)
4. Transport: PA(14:1(9Z)/16:0) [Mitochondrial Outer Membrane] => PA(14:1(9Z)/16:0) [Mitochondrial Inner Membrane]
5. Cytidine triphosphate + PA(14:1(9Z)/16:0) => Pyrophosphate + CDP-DG(14:1(9Z)/16:0); catalyst: Phosphatidate cytidylyltransferase (CdsA-RA); EC 2.7.7.41
6. CDP-DG(14:1(9Z)/16:0) + Glycerol 3-phosphate => Cytidine monophosphate + PGP(14:1(9Z)/16:0); catalyst: CDP-diacylglycerol--glycerol-3-phosphate 3-phosphatidyltransferase (PL D); EC 2.7.8.5
7. Water + PGP(14:1(9Z)/16:0) => PG(14:1(9Z)/16:0) + Phosphate; catalyst: Phosphatidylglycerophosphatase and protein-tyrosine phosphatase 1 (PTPMT1)
8. PG(14:1(9Z)/16:0) + CDP-DG(20:1(11Z)/20:1(11Z)) => Cytidine monophosphate + CL(14:1(9Z)/16:0/20:1(11Z)/20:1(11Z)); catalyst: Probable cardiolipin synthase (CMP-forming) (CLS)

Linked pathways
Glycolysis via Dihydroxyacetone phosphate

Proteins
Phosphatidate cytidylyltransferase (CdsA-RA, B6IDT4); BcDNA.GH07066 (mino, Q9Y137); 1-acyl-sn-glycerol-3-phosphate acyltransferase (Agpat1, Q9VYJ4); Glycerol-3-phosphate dehydrogenase [NAD(+)], cytoplasmic (Gpdh, Q9VML0); CDP-diacylglycerol--glycerol-3-phosphate 3-phosphatidyltransferase (PL D, Q9VE36); Phosphatidylglycerophosphatase and protein-tyrosine phosphatase 1 (PTPMT1, Q9VCI6); Probable cardiolipin synthase (CMP-forming) (CLS, Q9VBN4)

Metabolites
CDP-DG(14:1(9Z)/16:0); CDP-DG(20:1(11Z)/20:1(11Z)); CL(14:1(9Z)/16:0/20:1(11Z)/20:1(11Z)); Coenzyme A; Cytidine monophosphate; Cytidine triphosphate; Dihydroxyacetone phosphate; Glycerol 3-phosphate; Hydrogen Ion; LPA(14:1(9Z)/0:0); Myristoleoyl-CoA; NAD; NADH; PA(14:1(9Z)/16:0); PG(14:1(9Z)/16:0); PGP(14:1(9Z)/16:0); Palmityl-CoA; Phosphate; Pyrophosphate; Water

References
PMID 21676256, PMID 22409430, PMID 21985965, PMID 10731132, PMID 12537568, PMID 12537572